Fatty acid biosynthesis in Helicobacter pylori oki898
Subsystem of 1382927.3 (emmamglass/PATHGENN), a genome-scale metabolic model of Helicobacter pylori oki898. It holds 39 reactions and 11 genes.
The model file names no subsystems; reactions are grouped by the subsystem or pathway that their identifiers have in BiGG, VMH, KEGG or MetaCyc, so a group may be only a fragment of its pathway.
The model names genes by KEGG entries, such as hpyj:HPOKI898_05690. These are probably homologs, not this organism's own genes.

1. ACCOACr, EC 6.4.1.2
   Acetyl-CoA + H2CO3 + ATP → Phosphate + Malonyl-CoA + ADP + H+  (cytosol)
   Genes: hpyj:HPOKI898_05690 or hpyc:HPOKI112_04260 or hpyj:HPOKI898_04990 or heb:U063_1396

2. FabD, EC 2.3.1.39, 2.3.1.85, 2.3.1.86
   H+ + Malonyl-CoA + ACP ⇌ Malonyl-acyl-carrierprotein- + CoA  (cytosol)
   Genes: hpyj:HPOKI898_00745

3. 3-oxo-hexanoyl-[acyl-carrier protein] synthase, EC 2.3.1.179, 2.3.1.180, 2.3.1.41
   Butyryl-ACP + Malonyl-acyl-carrierprotein- ⇌ CO2 + 3-Oxohexanoyl-[acp] + ACP  (cytosol)
   Genes: hpyc:HPOKI112_04255

4. 3-Hydroxyhexanoyl-[Acyl-Carrier Protein] Reductase, EC 1.1.1.100, 2.3.1.85, 2.3.1.86
   D-3-Hydroxyhexanoyl-[acp] + NADP ⇌ 3-Oxohexanoyl-[acp] + NADPH  (cytosol)
   Genes: pmx:PERMA_1399 or hpyf:HPOKI422_04210

5. 3-oxoacyl-[acyl-carrier-protein] synthase, EC 2.3.1.179, 2.3.1.180, 2.3.1.41
   Myristoyl-ACP + Malonyl-acyl-carrierprotein- ⇌ CO2 + 3-oxohexadecanoyl-acp + ACP  (cytosol)
   Genes: hpyc:HPOKI112_04255

6. (3R)-3-Hydroxypalmitoyl-[acyl-carrier-protein]:NADP+ oxidoreductase, EC 1.1.1.100, 2.3.1.85, 2.3.1.86
   R-3-hydroxypalmitoyl-acyl-carrierprotein- + NADP + 2 H+ ⇌ 3-oxohexadecanoyl-acp + NADPH  (cytosol)
   Genes: pmx:PERMA_1399 or hpyf:HPOKI422_04210

7. 3-oxo-decanoyl-[acyl-carrier protein] synthase, EC 2.3.1.179, 2.3.1.180, 2.3.1.41
   Octanoyl-ACP + Malonyl-acyl-carrierprotein- ⇌ CO2 + 3-oxodecanoyl-acp + ACP  (cytosol)
   Genes: hpyc:HPOKI112_04255

8. (3R)-3-Hydroxydecanoyl-[acyl-carrier-protein]:NADP+ oxidoreductase, EC 1.1.1.100, 2.3.1.85, 2.3.1.86
   (R)-3-Hydroxydecanoyl-[acyl-carrier protein] + NADP ⇌ 3-oxodecanoyl-acp + NADPH + H+  (cytosol)
   Genes: pmx:PERMA_1399 or hpyf:HPOKI422_04210

9. Beta-Ketoacyl-Acp Synthetase, EC 2.3.1.179, 2.3.1.180, 2.3.1.41
   Dodecanoyl-ACP + Malonyl-acyl-carrierprotein- ⇌ CO2 + 3-oxotetradecanoyl-acp + ACP  (cytosol)
   Genes: hpyc:HPOKI112_04255

10. 3-Oxo-Meristoyl-[Acyl-Carrier Protein] Reductase, EC 1.1.1.100, 2.3.1.85, 2.3.1.86
   HMA + NADP ⇌ 3-oxotetradecanoyl-acp + NADPH  (cytosol)
   Genes: pmx:PERMA_1399 or hpyf:HPOKI422_04210

11. 3-oxo-octanoyl-[acyl-carrier protein] synthase, EC 2.3.1.179, 2.3.1.180, 2.3.1.41
   H+ + Hexanoyl-ACP + Malonyl-acyl-carrierprotein- ⇌ CO2 + 3-oxooctanoyl-acp + ACP  (cytosol)
   Genes: hpyc:HPOKI112_04255

12. (3R)-3-Hydroxyoctanoyl-[acyl-carrier-protein]:NADP+ oxidoreductase, EC 1.1.1.100, 2.3.1.85, 2.3.1.86
   (R)-3-Hydroxyoctanoyl-[acyl-carrier protein] + NADP ⇌ 3-oxooctanoyl-acp + NADPH + H+  (cytosol)
   Genes: pmx:PERMA_1399 or hpyf:HPOKI422_04210

13. Acetoacetyl-[Acyl-Carrier Protein] Synthase, EC 2.3.1.179, 2.3.1.180, 2.3.1.41
   Acetyl-ACP + Malonyl-acyl-carrierprotein- ⇌ CO2 + Acetoacetyl-ACP + ACP  (cytosol)
   Genes: hpyc:HPOKI112_04255

14. (3R)-3-Hydroxybutanoyl-[acyl-carrier protein]:NADP+ oxidoreductase, EC 1.1.1.100, 2.3.1.85, 2.3.1.86
   (R)-3-Hydroxybutanoyl-[acyl-carrier protein] + NADP ⇌ Acetoacetyl-ACP + NADPH  (cytosol)
   Genes: pmx:PERMA_1399 or hpyf:HPOKI422_04210

15. 3-oxo-dodecanoyl-[acyl-carrier protein] synthase, EC 2.3.1.179, 2.3.1.180, 2.3.1.41
   Decanoyl-ACP + Malonyl-acyl-carrierprotein- ⇌ CO2 + 3-oxododecanoyl-acp + ACP  (cytosol)
   Genes: hpyc:HPOKI112_04255

16. 3-Oxo-Dodecanoyl-[Acyl-Carrier Protein] Reductase, EC 1.1.1.100, 2.3.1.85, 2.3.1.86
   D-3-Hydroxydodecanoyl-[acp] + NADP ⇌ 3-oxododecanoyl-acp + NADPH  (cytosol)
   Genes: pmx:PERMA_1399 or hpyf:HPOKI422_04210

17. 3-Oxoacyl-[Acyl-Carrier-Protein] Synthase Homolog, EC 2.3.1.-, 2.3.1.179, 2.3.1.41
   H+ + hexadecanoyl-acp + Malonyl-acyl-carrierprotein- ⇌ 3-Oxostearoyl-[acp] + CO2 + ACP  (cytosol)
   Genes: hpyc:HPOKI112_04255

18. Fatty-Acid Synthase, EC 2.3.1.85, 2.3.1.86, 4.2.1.58
   (R)-3-Hydroxyoctanoyl-[acyl-carrier protein] ⇌ (2E)-Octenoyl-[acp] + H2O  (cytosol)
   Genes: hpyf:HPOKI422_00405

19. Enoyl-[Acyl-Carrier-Protein] Reductase (Nadph) (N-C8:0), EC 1.3.1.10, 1.3.1.39, 2.3.1.85
   NADPH + H+ + (2E)-Octenoyl-[acp] ⇌ Octanoyl-ACP + NADP  (cytosol)
   Genes: hpyj:HPOKI898_01275

20. Trans Oct-2-Enoyl-[Acp] Reductase, EC 1.3.1.9, 2.3.1.86
   NAD + Octanoyl-ACP ⇌ NADH + H+ + (2E)-Octenoyl-[acp]  (cytosol)
   Genes: hpyj:HPOKI898_01275

21. Fatty-Acid Synthase, EC 2.3.1.85, 2.3.1.86, 4.2.1.58
   D-3-Hydroxyhexanoyl-[acp] ⇌ (2E)-Hexenoyl-[acp] + H2O  (cytosol)
   Genes: hpyf:HPOKI422_00405

22. Enoyl-[Acyl-Carrier-Protein] Reductase (Nadph) (N-C6:0), EC 1.3.1.10, 1.3.1.39, 2.3.1.85
   NADPH + H+ + (2E)-Hexenoyl-[acp] ⇌ Hexanoyl-ACP + NADP  (cytosol)
   Genes: hpyj:HPOKI898_01275

23. Trans Hex-2-Enoyl-[Acp]-Reductase, EC 1.3.1.9, 2.3.1.86
   NAD + Hexanoyl-ACP ⇌ NADH + H+ + (2E)-Hexenoyl-[acp]  (cytosol)
   Genes: hpyj:HPOKI898_01275

24. Fatty-Acid Synthase, EC 2.3.1.85, 2.3.1.86, 4.2.1.58
   (R)-3-Hydroxydecanoyl-[acyl-carrier protein] ⇌ (2E)-Decenoyl-[acp] + H2O + H+  (cytosol)
   Genes: hpyf:HPOKI422_00405

25. 2enoyl-acp reductase (c10:0), EC 1.3.1.9, 2.3.1.86
   Decanoyl-ACP + NAD ⇌ NADH + 2 H+ + (2E)-Decenoyl-[acp]  (cytosol)
   Genes: hpyj:HPOKI898_01275

26. Enoyl-[Acyl-Carrier-Protein] Reductase (Nadph) (N-C10:0), EC 1.3.1.10, 2.3.1.85
   NADPH + 2 H+ + (2E)-Decenoyl-[acp] ⇌ NADP + Decanoyl-ACP  (cytosol)
   Genes: hpyj:HPOKI898_01275

27. Crotonoyl-[Acyl-Carrier-Protein] Hydratase, EC 4.2.1.58
   (R)-3-Hydroxybutanoyl-[acyl-carrier protein] ⇌ But-2-enoyl-[acyl-carrier protein] + H2O  (cytosol)
   Genes: hpyf:HPOKI422_00405

28. 2enoyl-acp reductase (c4:0), EC 1.3.1.9, 2.3.1.86
   Butyryl-ACP + NAD ⇌ NADH + 2 H+ + But-2-enoyl-[acyl-carrier protein]  (cytosol)
   Genes: hpyj:HPOKI898_01275

29. Enoyl-[Acyl-Carrier-Protein] Reductase (Nadph) (N-C4:0), EC 1.3.1.10
   NADPH + 2 H+ + But-2-enoyl-[acyl-carrier protein] ⇌ NADP + Butyryl-ACP  (cytosol)
   Genes: hpyj:HPOKI898_01275

30. Fatty-Acid Synthase, EC 2.3.1.85, 2.3.1.86, 4.2.1.58
   D-3-Hydroxydodecanoyl-[acp] ⇌ (2E)-Dodecenoyl-[acp] + H2O  (cytosol)
   Genes: hpyf:HPOKI422_00405

31. Trans Dodec-2-Enoyl-[Acp] Reductase, EC 1.3.1.9, 2.3.1.86
   NAD + Dodecanoyl-ACP ⇌ NADH + 2 H+ + (2E)-Dodecenoyl-[acp]  (cytosol)
   Genes: hpyj:HPOKI898_01275

32. Enoyl-[Acyl-Carrier-Protein] Reductase (Nadph) (N-C12:0), EC 1.3.1.10, 1.3.1.39, 2.3.1.85
   NADPH + 2 H+ + (2E)-Dodecenoyl-[acp] ⇌ NADP + Dodecanoyl-ACP  (cytosol)
   Genes: hpyj:HPOKI898_01275

33. Fatty-Acid Synthase, EC 2.3.1.85, 2.3.1.86, 4.2.1.59
   HMA ⇌ (2E)-Tetradecenoyl-[acp] + H2O  (cytosol)
   Genes: hpyf:HPOKI422_00405

34. C-acyltransferase(decarboxylating, oxoacyl- and enoyl-reducing), EC 1.3.1.9, 2.3.1.86
   Myristoyl-ACP + NAD ⇌ NADH + 2 H+ + (2E)-Tetradecenoyl-[acp]  (cytosol)
   Genes: hpyj:HPOKI898_01275

35. C-acyltransferase(decarboxylating, oxoacyl- and enoyl-reducing and, EC 1.3.1.10, 2.3.1.85
   NADP + Myristoyl-ACP ⇌ NADPH + 2 H+ + (2E)-Tetradecenoyl-[acp]  (cytosol)
   Genes: hpyj:HPOKI898_01275

36. Fatty-Acid Synthase, EC 2.3.1.85, 2.3.1.86, 4.2.1.61
   2 H+ + R-3-hydroxypalmitoyl-acyl-carrierprotein- ⇌ (2E)-Hexadecenoyl-[acp] + H2O  (cytosol)
   Genes: hpyf:HPOKI422_00405

37. Hexadecanoyl-[Acyl-Carrier Protein:Malonyl-Coa, EC 1.3.1.10, 2.3.1.85
   NADPH + H+ + (2E)-Hexadecenoyl-[acp] ⇌ hexadecanoyl-acp + NADP  (cytosol)
   Genes: hpyj:HPOKI898_01275

38. 2enoyl-acp reductase (c16:0), EC 1.3.1.9, 2.3.1.86
   NAD + hexadecanoyl-acp ⇌ NADH + H+ + (2E)-Hexadecenoyl-[acp]  (cytosol)
   Genes: hpyj:HPOKI898_01275

39. Acyl-Coenzyme A Ligase, EC 6.2.1.3
   Palmitate + ATP + CoA → Palmitoyl-CoA + PPi + AMP + H+  (cytosol)
   Genes: ful:C4N20_00865